C_reinhardtii_iCre1355_auto (ankueken/network_reduction_by_balanced_complexes): genome-scale metabolic model of an organism or community that the file does not name
File C_reinhardtii_iCre1355_auto.mat in the GitHub repository ankueken/network_reduction_by_balanced_complexes.

The model has 2352 reactions, 1279 metabolites and 0 genes. Metabolites by compartment: cytosol 571, chloroplast 335, mitochondrion 216, peroxisome 58, extracellular space 41, thylakoid lumen 39, compartment s 18, mitochondrial intermembrane space 1.
The model file names no subsystems; reactions are grouped by the subsystem or pathway that their identifiers have in BiGG, VMH, KEGG or MetaCyc, so a group may be only a fragment of its pathway.

Subsystems (reactions, genes):
- Reactions with no subsystem: 432, 0
- Glycerolipid metabolism: 333, 0
- Transport, chloroplast: 180, 0
- Transport: 129, 0
- Transport, mitochondria: 97, 0
- Cell Envelope Biosynthesis: 68, 0
- Exchange and demand reactions: 63, 0
- Glycerophospholipid metabolism: 61, 0
- Transport, Mitochondrial: 59, 0
- Cofactor and Prosthetic Group Biosynthesis: 36, 0
- Membrane Lipid Metabolism: 35, 0
- Carotenoid biosynthesis: 35, 0
- Biosynthesis of steroids: 33, 0
- Glycolysis / Gluconeogenesis: 32, 0
- Transport, extracellular: 31, 0
- Transport, thylakoid lumen: 28, 0
- N-Glycan biosynthesis: 26, 0
- Propanoate metabolism: 25, 0
- Pyruvate metabolism: 24, 0
- Purine metabolism: 24, 0
- Transport, glyoxysome: 23, 0
- Pyrimidine metabolism: 22, 0
- Fatty acid oxidation: 22, 0
- Phenylalanine, tyrosine and tryptophan biosynthesis: 22, 0
- Porphyrin and chlorophyll metabolism: 22, 0
- Transport, eyespot: 22, 0
- Fatty acid elongation in mitochondria: 18, 0
- Fatty Acid Metabolism: 17, 0
- Intracellular demand: 16, 0
- Retinol metabolism: 14, 0
- Valine, leucine and isoleucine degradation: 14, 0
- Transport, Peroxisomal: 13, 0
- Alternate Carbon Metabolism: 12, 0
- Arginine and proline metabolism: 11, 0
- Pentose phosphate pathway: 11, 0
- Starch and sucrose metabolism: 11, 0
- Butanoate metabolism: 10, 0
- Glycine, serine and threonine metabolism: 10, 0
- Citric Acid Cycle: 10, 0
- Valine, leucine and isoleucine biosynthesis: 10, 0
- Glutamate metabolism: 9, 0
- Cysteine Metabolism: 9, 0
- Riboflavin metabolism: 9, 0
- Fructose and mannose metabolism: 8, 0
- Pentose phosphate pathway;Carbon fixation: 8, 0
- Sulfur metabolism: 8, 0
- Carbon fixation: 7, 0
- Threonine and Lysine Metabolism: 7, 0
- Glycolysis / Gluconeogenesis;Alanine and aspartate metabolism: 7, 0
- Methionine Metabolism: 7, 0
- Nicotinate and nicotinamide metabolism: 7, 0
- Nitrogen metabolism: 7, 0
- One carbon pool by folate: 7, 0
- Photosynthesis: 7, 0
- Nucleotide Salvage Pathway: 7, 0
- Amino sugar and nucleotide sugar metabolism: 6, 0
- Fatty acid biosynthesis: 6, 0
- Glutathione metabolism: 6, 0
- Oxidative Phosphorylation: 6, 0
- Urea cycle/amino group metabolism: 5, 0
- Glycolysis / Gluconeogenesis;Carbon fixation: 5, 0
- Inositol phosphate metabolism: 5, 0
- Selenoamino acid metabolism: 5, 0
- Arginine and proline metabolism;Urea cycle and metabolism of amino groups: 4, 0
- Cholesterol metabolism: 4, 0
- Biosynthesis of unsaturated fatty acids: 4, 0
- Histidine metabolism: 4, 0
- Tyrosine, Tryptophan, and Phenylalanine Metabolism: 4, 0
- Polyamine metabolism: 4, 0
- Purine and Pyrimidine Biosynthesis: 4, 0
- Pyruvate metabolism;Glyoxylate metabolism: 4, 0
- Starch metabolism: 4, 0
- TCA cycle;CO2 fixation: 4, 0
- Transport of unknown mechanism: 4, 0
- Anaplerotic Reactions: 3, 0
- Glutamate metabolism;Nitrogen metabolism: 3, 0
- Glyoxylate Metabolism: 3, 0
- Valine, leucine and isoleucine degradation;Valine, leucine and isoleucine biosynthesis: 3, 0
- Vitamin B6 metabolism: 3, 0
- Aminobenzoate degradation: 2, 0
- Alanine and Aspartate Metabolism: 2, 0
- Alanine and aspartate metabolism;Glycine, serine and threonine metabolism: 2, 0
- Aminosugars metabolism: 2, 0
- Ascorbate and aldarate metabolism: 2, 0
- Galactose metabolism: 2, 0
- Carbon fixation;Pyruvate metabolism: 2, 0
- Cysteine metabolism;Sulfur metabolism: 2, 0
- Drug metabolism - other enzymes: 2, 0
- Fatty acid activation: 2, 0
- Folate Metabolism: 2, 0
- Glutamate metabolism;Nitrogen metabolism;Arginine and proline metabolism: 2, 0
- Glycine, serine and threonine metabolism;Lysine biosynthesis: 2, 0
- Glycolysis / Gluconeogenesis;Alanine and aspartate metabolism;Glycine, serine and threonine metabolism: 2, 0
- Glycolysis / Gluconeogenesis;Pyruvate metabolism: 2, 0
- Lysine metabolism: 2, 0
- Methane metabolism: 2, 0
- Nitrogen metabolism;Histidine metabolism: 2, 0
- Pantothenate and CoA biosynthesis: 2, 0
- Purine metabolism (De novo): 2, 0
- TCA cycle: 2, 0
- TCA cycle;Carbon fixation;CO2 fixation: 2, 0
- NO3 transport: 2, 0
- Transport, Glycosomal: 2, 0
- Urea degradation: 2, 0
- Valine, leucine, and isoleucine metabolism: 2, 0
- Alanine and aspartate metabolism;Nitrogen metabolism: 1, 0
- Aminosugar metabolism: 1, 0
- Urea cycle and metabolism of amino groups: 1, 0
- Pentose and glucuronate interconversions: 1, 0
- beta-Alanine metabolism: 1, 0
- Fatty acid synthesis: 1, 0
- Calvin cycle/Pentose phosphate pathway: 1, 0
- Cysteine and methionine metabolism: 1, 0
- Intracellular source/sink: 1, 0
- Folate biosynthesis: 1, 0
- Glutamate metabolism;Glutathione metabolism: 1, 0
- ROS Detoxification: 1, 0
- Glyoxylate metabolism;Pyruvate metabolism: 1, 0
- Methionine and cysteine metabolism: 1, 0
- Nucleotide interconversion: 1, 0
- Pyruvate metabolism;CO2 fixation: 1, 0
- Cofactor biosynthesis: Riboflavin biosynthesis: 1, 0
- Spectral decomposition: 1, 0
- Glycogen and sucrose metabolism: 1, 0
- Nucleotides: 1, 0
- TCA cycle;Pyruvate metabolism;Carbon fixation: 1, 0
- Terpenoid backbone biosynthesis: 1, 0

Biomass reaction Biomass_Chlamy_auto: 0.0370622 Acetate [cytosol] + 0.000504182 Alpha-Carotene [chloroplast] + 0.866035 L-Alanyl-tRNA(Ala) [cytosol] + 0.000100836 Antheraxanthin [thylakoid lumen] + 0.262071 L-Arabinose [cytosol] + 0.47517 L-Arginyl-tRNA(Arg) [cytosol] + 0.214593 L-Asparaginyl-tRNA(Asn) [cytosol] + 0.214593 L-Aspartyl-tRNA(Asp) [cytosol] + 0.001185 2'-O-all-cis-5,9,12,15-octadecatetraenoyl-sulfoquinovosyldiacylglycerol (2'-18:4(5,9,12,15)/18:1(11Z)/16:0) [cytosol] + 0.001185 2'-O-all-cis-5,9,12,15-octadecatetraenoyl-sulfoquinovosyldiacylglycerol (2'-18:4(5,9,12,15)/18:1(9Z)/16:0) [cytosol] + 0.00118721 2'-O-all-cis-5,9,12,15-octadecatetraenoyl-sulfoquinovosyldiacylglycerol (2'-18:4(5,9,12,15)/18:2(9Z,12Z)/16:0) [cytosol] + 0.00118944 2'-O-all-cis-5,9,12,15-octadecatetraenoyl-sulfoquinovosyldiacylglycerol (2'-18:4(5,9,12,15)/18:3(9Z,12Z,15Z)/16:0) [cytosol] + 0.00118279 2'-O-all-cis-5,9,12-octadecatrienoyl-sulfoquinovosyldiacylglycerol (2'-18:3(5,9,12)/18:1(11Z)/16:0) [cytosol] + 0.00118279 2'-O-all-cis-5,9,12-octadecatrienoyl-sulfoquinovosyldiacylglycerol (2'-18:3(5,9,12)/18:1(9Z)/16:0) [cytosol] + 0.001185 2'-O-all-cis-5,9,12-octadecatrienoyl-sulfoquinovosyldiacylglycerol (2'-18:3(5,9,12)/18:2(9Z,12Z)/16:0) [cytosol] + 0.00118722 2'-O-all-cis-5,9,12-octadecatrienoyl-sulfoquinovosyldiacylglycerol (2'-18:3(5,9,12)/18:3(9Z,12Z,15Z)/16:0) [cytosol] + 92.4316 ATP C10H12N5O13P3 [cytosol] + 2e-06 Biotin [cytosol] + 0.0252635 Butyrate (n-C4:0) [cytosol] + 0.00141171 Beta-Carotene [thylakoid lumen] + 0.0100836 chla [thylakoid lumen] + 0.0165469 Chlorophyll b [thylakoid lumen] + 0.0563843 CTP C9H12N3O14P3 [cytosol] + 0.00766402 L-Cysteinyl-tRNA(Cys) [cytosol] + 0.00122008 DATP C10H12N5O12P3 [cytosol] + 0.00217815 DCTP C9H12N3O13P3 [cytosol] + 0.0017281 Digalactosyldiacylglycerol (1-(9Z)-octadecenoyl,2-hexadecanoyl, 18:1(9Z)/16:0) [chloroplast] + 0.000299752 Digalactosyldiacylglycerol (1-(9Z)-octadecenoyl,2-(7Z)-hexadecenoyl, 18:1(9Z)/16:1(7Z)) [chloroplast] + 0.000299752 Digalactosyldiacylglycerol (1-(9Z)-octadecenoyl,2-(9Z)-hexadecenoyl, 18:1(9Z)/16:1(9Z)) [chloroplast] + 0.000400552 Digalactosyldiacylglycerol (1-(9Z)-octadecenoyl,2-(7Z,10Z)-hexadecadienoyl, 18:1(9Z)/16:2(7Z,10Z)) [chloroplast] + 0.000200717 Digalactosyldiacylglycerol (1-(9Z)-octadecenoyl,2-(4Z,7Z,10Z)-hexadecatrienoyl, 18:1(9Z)/16:3(4Z,7Z,10Z)) [chloroplast] + 0.000200717 Digalactosyldiacylglycerol (1-(9Z)-octadecenoyl,2-(7Z,10Z,13Z)-hexadecatrienoyl, 18:1(9Z)/16:3(7Z,10Z,13Z)) [chloroplast] + 0.00333054 Digalactosyldiacylglycerol (1-(9Z,12Z)-octadecadienoyl,2-hexadecanoyl, 18:2(9Z,12Z)/16:0) [chloroplast] + 0.00030041 Digalactosyldiacylglycerol (1-(9Z,12Z)-octadecadienoyl,2-(7Z)-hexadecenoyl, 18:2(9Z,12Z)/16:1(7Z)) [chloroplast] + 0.00030041 Digalactosyldiacylglycerol (1-(9Z,12Z)-octadecadienoyl,2-(9Z)-hexadecenoyl, 18:2(9Z,12Z)/16:1(9Z)) [chloroplast] + 0.000535244 Digalactosyldiacylglycerol (1-(9Z,12Z)-octadecadienoyl,2-(7Z,10Z)-hexadecadienoyl, 18:2(9Z,12Z)/16:2(7Z,10Z)) [chloroplast] + 0.000268213 Digalactosyldiacylglycerol (1-(9Z,12Z)-octadecadienoyl,2-(4Z,7Z,10Z)-hexadecatrienoyl, 18:2(9Z,12Z)/16:3(4Z,7Z,10Z)) [chloroplast] + 0.000268213 Digalactosyldiacylglycerol (1-(9Z,12Z)-octadecadienoyl,2-(7Z,10Z,13Z)-hexadecatrienoyl, 18:2(9Z,12Z)/16:3(7Z,10Z,13Z)) [chloroplast] + 0.00240328 Digalactosyldiacylglycerol (1-(9Z,12Z,15Z)-octadecatrienoyl,2-hexadecanoyl, 18:3(9Z,12Z,15Z)/16:0) [chloroplast] + 0.000536431 Digalactosyldiacylglycerol (1-(9Z,12Z,15Z)-octadecatrienoyl,2-(7Z,10Z)-hexadecadienoyl, 18:3(9Z,12Z,15Z)/16:2(7Z,10Z)) [chloroplast] + 0.000739223 Digalactosyldiacylglycerol (1-(9Z,12Z,15Z)-octadecatrienoyl,2-(4Z,7Z,10Z)-hexadecatrienoyl, 18:3(9Z,12Z,15Z)/16:3(4Z,7Z,10Z)) [chloroplast] + 0.000739223 Digalactosyldiacylglycerol (1-(9Z,12Z,15Z)-octadecatrienoyl,2-(7Z,10Z,13Z)-hexadecatrienoyl, 18:3(9Z,12Z,15Z)/16:3(7Z,10Z,13Z)) [chloroplast] + 0.000269407 Digalactosyldiacylglycerol (1-(9Z,12Z,15Z)-octadecatrienoyl,2-(4Z,7Z,10Z,13Z)-hexadecatetraenoyl, 18:3(9Z,12Z,15Z)/16:4(4Z,7Z,10Z,13Z)) [chloroplast] + 0.00217662 DGTP C10H12N5O13P3 [cytosol] + 7.6956e-05 Diacylglyceryl-N,N,N-trimethylhomoserine (16:0/18:1(11Z)) [cytosol] + 7.6956e-05 Diacylglyceryl-N,N,N-trimethylhomoserine (16:0/18:1(9Z)) [cytosol] + 0.00111119 Diacylglyceryl-N,N,N-trimethylhomoserine (16:0/18:2(9Z,12Z)) [cytosol] + 0.00389987 Diacylglyceryl-N,N,N-trimethylhomoserine (16:0/18:3(5Z,9Z,12Z)) [cytosol] + 0.00209495 Diacylglyceryl-N,N,N-trimethylhomoserine (16:0/18:4(5Z,9Z,12Z,15Z)) [cytosol] + 7.43346e-05 Diacylglyceryl-N,N,N-trimethylhomoserine (18:1(11Z)/18:1(11Z)) [cytosol] + 7.43346e-05 Diacylglyceryl-N,N,N-trimethylhomoserine (18:1(11Z)/18:1(9Z)) [cytosol] + 0.000201233 Diacylglyceryl-N,N,N-trimethylhomoserine (18:1(11Z)/18:2(9Z,12Z)) [cytosol] + 0.000403535 Diacylglyceryl-N,N,N-trimethylhomoserine (18:1(11Z)/18:3(5Z,9Z,12Z)) [cytosol] + 0.000269737 Diacylglyceryl-N,N,N-trimethylhomoserine (18:1(11Z)/18:4(5Z,9Z,12Z,15Z)) [cytosol] + 7.43346e-05 Diacylglyceryl-N,N,N-trimethylhomoserine (18:1(9Z)/18:1(11Z)) [cytosol] + 7.43346e-05 Diacylglyceryl-N,N,N-trimethylhomoserine (18:1(9Z)/18:1(9Z)) [cytosol] + 0.000201233 Diacylglyceryl-N,N,N-trimethylhomoserine (18:1(9Z)/18:2(9Z,12Z)) [cytosol] + 0.000403535 Diacylglyceryl-N,N,N-trimethylhomoserine (18:1(9Z)/18:3(5Z,9Z,12Z)) [cytosol] + 0.000269737 Diacylglyceryl-N,N,N-trimethylhomoserine (18:1(9Z)/18:4(5Z,9Z,12Z,15Z)) [cytosol] + 7.45306e-05 Diacylglyceryl-N,N,N-trimethylhomoserine (18:2(9Z,12Z)/18:1(11Z)) [cytosol] + 7.45306e-05 Diacylglyceryl-N,N,N-trimethylhomoserine (18:2(9Z,12Z)/18:1(9Z)) [cytosol] + 0.00040353 Diacylglyceryl-N,N,N-trimethylhomoserine (18:2(9Z,12Z)/18:2(9Z,12Z)) [cytosol] + 0.00161842 Diacylglyceryl-N,N,N-trimethylhomoserine (18:2(9Z,12Z)/18:3(5Z,9Z,12Z)) [cytosol] + 7.5126e-05 Diacylglyceryl-N,N,N-trimethylhomoserine (18:2(9Z,12Z)/18:4(5Z,9Z,12Z,15Z)) [cytosol] + 0.000336279 Diacylglyceryl-N,N,N-trimethylhomoserine (18:3(9Z,12Z,15Z)/18:1(11Z)) [cytosol] + 0.000336279 Diacylglyceryl-N,N,N-trimethylhomoserine (18:3(9Z,12Z,15Z)/18:1(9Z)) [cytosol] + 0.00108183 Diacylglyceryl-N,N,N-trimethylhomoserine (18:3(9Z,12Z,15Z)/18:3(5Z,9Z,12Z)) [cytosol] + 0.000406767 Diacylglyceryl-N,N,N-trimethylhomoserine (18:3(9Z,12Z,15Z)/18:4(5Z,9Z,12Z,15Z)) [cytosol] + 0.00122093 DTTP C10H13N2O14P3 [cytosol] + 0.000223 Flavin adenine dinucleotide oxidized [cytosol] + 0.348498 D-Galactose [cytosol] + 0.256745 L-Glutaminyl-tRNA(Gln) [cytosol] + 0.256745 L-Glutamyl-tRNA(Glu) [cytosol] + 0.0120835 Glycerol [cytosol] + 0.325721 Glycyl-tRNA(Gly) [cytosol] + 5.9e-05 Reduced glutathione [cytosol] + 0.0563447 GTP C10H12N5O14P3 [cytosol] + 92.4 H2O [cytosol] + 0.00383201 L-Histidyl-tRNA(His) [cytosol] + 0.103464 L-Isoleucyl-tRNA(Ile) [cytosol] + 0.260577 L-Leucyl-tRNA(Leu) [cytosol] + 0.000655436 Loroxanthin [thylakoid lumen] + 0.00126045 Lutein [thylakoid lumen] + 0.0574802 L-Lysine-tRNA (Lys) [cytosol] + 0.164181 D-Mannose [cytosol] + 0.00766402 L-Methionyl-tRNA (Met) [cytosol] + 0.000200493 Monogalactosyldiacylglycerol (1-(9Z,12Z)-octadecadienoyl,2-hexadecanoyl, 18:2(9Z,12Z)/16:0) [chloroplast] + 0.00020103 Monogalactosyldiacylglycerol (1-(9Z,12Z)-octadecadienoyl,2-(7Z)-hexadecenoyl, 18:2(9Z,12Z)/16:1(7Z)) [chloroplast] + 0.00020103 Monogalactosyldiacylglycerol (1-(9Z,12Z)-octadecadienoyl,2-(9Z)-hexadecenoyl, 18:2(9Z,12Z)/16:1(9Z)) [chloroplast] + 0.000403142 Monogalactosyldiacylglycerol (1-(9Z,12Z)-octadecadienoyl,2-(7Z,10Z)-hexadecadienoyl, 18:2(9Z,12Z)/16:2(7Z,10Z)) [chloroplast] + 0.000404224 Monogalactosyldiacylglycerol (1-(9Z,12Z)-octadecadienoyl,2-(4Z,7Z,10Z)-hexadecatrienoyl, 18:2(9Z,12Z)/16:3(4Z,7Z,10Z)) [chloroplast] + 0.000404224 Monogalactosyldiacylglycerol (1-(9Z,12Z)-octadecadienoyl,2-(7Z,10Z,13Z)-hexadecatrienoyl, 18:2(9Z,12Z)/16:3(7Z,10Z,13Z)) [chloroplast] + 0.00324254 Monogalactosyldiacylglycerol (1-(9Z,12Z)-octadecadienoyl,2-(4Z,7Z,10Z,13Z)-hexadecatetraenoyl, 18:2(9Z,12Z)/16:4(4Z,7Z,10Z,13Z)) [chloroplast] + 0.00020103 Monogalactosyldiacylglycerol (1-(9Z,12Z,15Z)-octadecatrienoyl,2-hexadecanoyl, 18:3(9Z,12Z,15Z)/16:0) [chloroplast] + 0.00040423 Monogalactosyldiacylglycerol (1-(9Z,12Z,15Z)-octadecatrienoyl,2-(7Z,10Z)-hexadecadienoyl, 18:3(9Z,12Z,15Z)/16:2(7Z,10Z)) [chloroplast] + 0.00324254 Monogalactosyldiacylglycerol (1-(9Z,12Z,15Z)-octadecatrienoyl,2-(4Z,7Z,10Z)-hexadecatrienoyl, 18:3(9Z,12Z,15Z)/16:3(4Z,7Z,10Z)) [chloroplast] + 0.00324254 Monogalactosyldiacylglycerol (1-(9Z,12Z,15Z)-octadecatrienoyl,2-(7Z,10Z,13Z)-hexadecatrienoyl, 18:3(9Z,12Z,15Z)/16:3(7Z,10Z,13Z)) [chloroplast] + 0.0284491 Monogalactosyldiacylglycerol (1-(9Z,12Z,15Z)-octadecatrienoyl,2-(4Z,7Z,10Z,13Z)-hexadecatetraenoyl, 18:3(9Z,12Z,15Z)/16:4(4Z,7Z,10Z,13Z)) [chloroplast] + 0.001787 Nicotinamide adenine dinucleotide [cytosol] + 4.5e-05 Nicotinamide adenine dinucleotide - reduced [cytosol] + 0.000112 Nicotinamide adenine dinucleotide phosphate [cytosol] + 0.000335 Nicotinamide adenine dinucleotide phosphate - reduced [cytosol] + 0.0005546 Neoxanthin [thylakoid lumen] + 0.00191944 1-Phosphatidyl-D-myo-inositol (1-(11Z)-octadecenoyl,2-hexadecanoyl, 18:1(11Z)/16:0) [cytosol] + 0.000258387 1-Phosphatidyl-D-myo-inositol (1-(9Z)-octadecenoyl,2-hexadecanoyl, 18:1(9Z)/16:0) [cytosol] + 0.00234571 Phosphatidylethanolamine (18:0/18:3(5Z,9Z,12Z)) [cytosol] + 0.000653357 Phosphatidylethanolamine (18:0/18:4(5Z,9Z,12Z,15Z)) [cytosol] + 0.00310733 Phosphatidylethanolamine (18:1(11Z)/18:3(5Z,9Z,12Z)) [cytosol] + 0.000127175 Phosphatidylethanolamine (18:1(11Z)/18:4(5Z,9Z,12Z,15Z)) [cytosol] + 9.41615e-05 Phosphatidylethanolamine (18:1(9Z)/18:3(5Z,9Z,12Z)) [cytosol] + 3.85379e-06 Phosphatidylethanolamine (18:1(9Z)/18:4(5Z,9Z,12Z,15Z)) [cytosol] + 0.000196544 Phosphatidylethanolamine (18:2(9Z,12Z)/18:3(5Z,9Z,12Z)) [cytosol] + 0.000611114 Phosphatidylglycerol (1-(11Z)-octadecenoyl,2-hexadecanoyl, 18:1(11Z)/16:0) [chloroplast] + 0.000449362 Phosphatidylglycerol (1-(11Z)-octadecenoyl,2-(3E)-hexadecenoyl, 18:1(11Z)/16:1(3E)) [chloroplast] + 0.000611114 Phosphatidylglycerol (1-(9Z)-octadecenoyl,2-hexadecanoyl, 18:1(9Z)/16:0) [chloroplast] + 0.000449362 Phosphatidylglycerol (1-(9Z)-octadecenoyl,2-(3E)-hexadecenoyl, 18:1(9Z)/16:1(3E)) [chloroplast] + 0.00073531 Phosphatidylglycerol (1-(9Z,12Z)-octadecadienoyl,2-hexadecanoyl, 18:2(9Z,12Z)/16:0) [chloroplast] + 0.00335883 Phosphatidylglycerol (1-(9Z,12Z)-octadecadienoyl,2-(3E)-hexadecenoyl, 18:2(9Z,12Z)/16:1(3E)) [chloroplast] + 0.000737304 Phosphatidylglycerol (1-(9Z,12Z,15Z)-octadecatrienoyl,2-hexadecanoyl, 18:3(9Z,12Z,15Z)/16:0) [chloroplast] + 0.00123218 Phosphatidylglycerol (1-(9Z,12Z,15Z)-octadecatrienoyl,2-(3E)-hexadecenoyl, 18:3(9Z,12Z,15Z)/16:1(3E)) [chloroplast] + 0.107296 L-Phenylalanyl-tRNA(Phe) [cytosol] + 0.030046 Propionate (n-C3:0) [cytosol] + 0.149448 L-Prolyl-tRNA(Pro) [cytosol] + 1.03784e-06 Rhodopsin [compartment s] + 0.0651442 L-Seryl-tRNA(Ser) [cytosol] + 0.00244536 Sulfoquinovosyldiacylglycerol (n-C16 0) [chloroplast] + 0.000483215 Sulfoquinovosyldiacylglycerol (1-(11Z)-octadecenoyl,2-hexadecanoyl, 18:1(11Z)/16:0) [chloroplast] + 0.000483215 Sulfoquinovosyldiacylglycerol (1-(9Z)-octadecenoyl,2-hexadecanoyl, 18:1(9Z)/16:0) [chloroplast] + 0.000726603 Sulfoquinovosyldiacylglycerol (1-(9Z,12Z)-octadecadienoyl,2-hexadecanoyl, 18:2(9Z,12Z)/16:0) [chloroplast] + 0.000776961 Sulfoquinovosyldiacylglycerol (1-(9Z,12Z,15Z)-octadecatrienoyl,2-hexadecanoyl, 18:3(9Z,12Z,15Z)/16:0) [chloroplast] + 0.00320396 Starch n=300 repeat units (80 repeat units amylose, 220 repeat units amylopectin, corresponds to maize starch) [chloroplast] + 0.00132863 Triacylglycerol (16:0/18:1(11Z)/16:0) [cytosol] + 0.00128536 Triacylglycerol (16:0/18:1(11Z)/18:0) [cytosol] + 0.00128838 Triacylglycerol (16:0/18:1(11Z)/18:1(11Z)) [cytosol] + 0.00128838 Triacylglycerol (16:0/18:1(11Z)/18:1(9Z)) [cytosol] + 0.00129445 Triacylglycerol (16:0/18:1(11Z)/18:3(5Z,9Z,12Z)) [cytosol] + 0.0012975 Triacylglycerol (16:0/18:1(11Z)/18:4(5Z,9Z,12Z,15Z)) [cytosol] + 0.00132863 Triacylglycerol (16:0/18:1(9Z)/16:0) [cytosol] + 0.00128536 Triacylglycerol (16:0/18:1(9Z)/18:0) [cytosol] + 0.00128838 Triacylglycerol (16:0/18:1(9Z)/18:1(11Z)) [cytosol] + 0.00128838 Triacylglycerol (16:0/18:1(9Z)/18:1(9Z)) [cytosol] + 0.00129445 Triacylglycerol (16:0/18:1(9Z)/18:3(5Z,9Z,12Z)) [cytosol] + 0.0012975 Triacylglycerol (16:0/18:1(9Z)/18:4(5Z,9Z,12Z,15Z)) [cytosol] + 0.00128536 Triacylglycerol (18:0/18:1(9Z)/16:0) [cytosol] + 0.00124483 Triacylglycerol (18:0/18:1(9Z)/18:0) [cytosol] + 0.00124766 Triacylglycerol (18:0/18:1(9Z)/18:1(11Z)) [cytosol] + 0.00124766 Triacylglycerol (18:0/18:1(9Z)/18:1(9Z)) [cytosol] + 0.00125335 Triacylglycerol (18:0/18:1(9Z)/18:3(5Z,9Z,12Z)) [cytosol] + 0.00125621 Triacylglycerol (18:0/18:1(9Z)/18:4(5Z,9Z,12Z,15Z)) [cytosol] + 0.00128838 Triacylglycerol (18:1(11Z)/18:1(11Z)/16:0) [cytosol] + 0.00124766 Triacylglycerol (18:1(11Z)/18:1(11Z)/18:0) [cytosol] + 0.00125051 Triacylglycerol (18:1(11Z)/18:1(11Z)/18:1(11Z)) [cytosol] + 0.00125051 Triacylglycerol (18:1(11Z)/18:1(11Z)/18:1(9Z)) [cytosol] + 0.00125622 Triacylglycerol (18:1(11Z)/18:1(11Z)/18:3(5Z,9Z,12Z)) [cytosol] + 0.0012591 Triacylglycerol (18:1(11Z)/18:1(11Z)/18:4(5Z,9Z,12Z,15Z)) [cytosol] + 0.00128838 Triacylglycerol (18:1(11Z)/18:1(9Z)/16:0) [cytosol] + 0.00124766 Triacylglycerol (18:1(11Z)/18:1(9Z)/18:0) [cytosol] + 0.00125051 Triacylglycerol (18:1(11Z)/18:1(9Z)/18:1(11Z)) [cytosol] + 0.00125051 Triacylglycerol (18:1(11Z)/18:1(9Z)/18:1(9Z)) [cytosol] + 0.00125622 Triacylglycerol (18:1(11Z)/18:1(9Z)/18:3(5Z,9Z,12Z)) [cytosol] + 0.0012591 Triacylglycerol (18:1(11Z)/18:1(9Z)/18:4(5Z,9Z,12Z,15Z)) [cytosol] + 0.00128838 Triacylglycerol (18:1(9Z)/18:1(11Z)/16:0) [cytosol] + 0.00124766 Triacylglycerol (18:1(9Z)/18:1(11Z)/18:0) [cytosol] + 0.00125051 Triacylglycerol (18:1(9Z)/18:1(11Z)/18:1(11Z)) [cytosol] + 0.00125051 Triacylglycerol (18:1(9Z)/18:1(11Z)/18:1(9Z)) [cytosol] + 0.00125622 Triacylglycerol (18:1(9Z)/18:1(11Z)/18:3(5Z,9Z,12Z)) [cytosol] + 0.0012591 Triacylglycerol (18:1(9Z)/18:1(11Z)/18:4(5Z,9Z,12Z,15Z)) [cytosol] + 0.00128838 Triacylglycerol (18:1(9Z)/18:1(9Z)/16:0) [cytosol] + 0.00124766 Triacylglycerol (18:1(9Z)/18:1(9Z)/18:0) [cytosol] + 0.00125051 Triacylglycerol (18:1(9Z)/18:1(9Z)/18:1(11Z)) [cytosol] + 0.00125051 Triacylglycerol (18:1(9Z)/18:1(9Z)/18:1(9Z)) [cytosol] + 0.00125622 Triacylglycerol (18:1(9Z)/18:1(9Z)/18:3(5Z,9Z,12Z)) [cytosol] + 0.0012591 Triacylglycerol (18:1(9Z)/18:1(9Z)/18:4(5Z,9Z,12Z,15Z)) [cytosol] + 0.000223 Thiamin monophosphate [cytosol] + 0.260577 L-Threonyl-tRNA(Thr) [cytosol] + 0.00383201 L-Tryptophanyl-tRNA(Trp) [cytosol] + 0.00383201 L-Tyrosyl-tRNA(Tyr) [cytosol] + 0.0316053 UTP C9H11N2O15P3 [cytosol] + 0.187769 L-Valyl-tRNA(Val) [cytosol] + 0.000352927 Violaxanthin [thylakoid lumen] + 0.000302509 zaxan [thylakoid lumen] => 92.4 ADP C10H12N5O10P2 [cytosol] + 92.4 H+ [cytosol] + 92.4 Phosphate [cytosol] + 0.866035 TRNA(Ala) [cytosol] + 0.47517 TRNA(Arg) [cytosol] + 0.214593 TRNA Asn C10H17O10PR2 [cytosol] + 0.214593 TRNA(Asp) [cytosol] + 0.00766402 TRNA(Cys) [cytosol] + 0.256745 TRNA(Gln) [cytosol] + 0.256745 TRNA (Glu) [cytosol] + 0.325721 TRNA(Gly) [cytosol] + 0.00383201 TRNA(His) [cytosol] + 0.103464 TRNA(Ile) [cytosol] + 0.260577 TRNA(Leu) [cytosol] + 0.0574802 TRNA(Lys) [cytosol] + 0.00766402 TRNA(Met) [cytosol] + 0.107296 TRNA(Phe) [cytosol] + 0.149448 TRNA(Pro) [cytosol] + 0.0651442 TRNA(Ser) [cytosol] + 0.260577 TRNA(Thr) [cytosol] + 0.00383201 TRNA(Trp) [cytosol] + 0.00383201 TRNA(Tyr) [cytosol] + 0.187769 TRNA(Val) [cytosol]